One subsystem of Model Exported from COBRA Toolbox (hongzhonglu/yeast_GEM_multi_omics_analysis), a genome-scale metabolic model of Saccharomyces cerevisiae S288C: 15 reactions and 25 genes.

1. 1,3-beta-glucan synthase
   UDP-D-glucose -> (1->3)-beta-D-glucan + H+ + UDP  (cytoplasm)
   Genes: (RHO1 and FKS1) or (RHO1 and GSC2) or (RHO1 and FKS3)
   Note: MetaNetX ID curated (PR #220)

2. 1,6-beta-glucan synthase
   UDP-D-glucose -> (1->6)-beta-D-glucan + H+ + UDP  (cytoplasm)
   Genes: SKN1 or KRE6

3. alpha,alpha-trehalase
   H2O + trehalose -> 2 D-glucose  (cytoplasm)
   Genes: ATH1 or NTH2

4. alpha,alpha-trehalose-phosphate synthase (UDP-forming)
   D-glucose 6-phosphate + UDP-D-glucose -> alpha,alpha-trehalose 6-phosphate + H+ + UDP  (cytoplasm)
   Genes: (TPS1 and TPS2 and TSL1) or (TPS1 and TPS2 and TPS3)
   Note: MetaNetX ID curated (PR #220)

5. trehalose-phosphatase
   alpha,alpha-trehalose 6-phosphate + H2O -> phosphate + trehalose  (cytoplasm)
   Genes: (TPS1 and TPS2 and TSL1) or (TPS1 and TPS2 and TPS3)

6. alpha,alpha-trehalase
   H2O + trehalose -> 2 D-glucose  (cytoplasm)
   Genes: NTH1

7. sucrose glucohydrolase
   H2O + sucrose <-> D-fructose + D-glucose  (cytoplasm)
   Genes: IMA2
   Note: added after new annotation (PR #142)

8. Isomaltose 6-alpha-D-glucanohydrolase
   H2O + Isomaltose <-> D-glucose + alpha-D-Glucose  (cytoplasm)
   Genes: IMA2
   Note: added after new annotation (PR #142)

9. Dextrin 6-alpha-D-glucanohydrolase
   2 H2O + Dextrin <-> 2 D-glucose  (cytoplasm)
   Genes: IMA2
   Note: added after new annotation (PR #142)

10. Oligo-1,6-glucosidase IMA2 (EC 3.2.1.10) (Alpha-glucosidase) (Isomaltase 2)
   H2O + Starch <-> 2 alpha-D-Glucose  (cytoplasm)
   Genes: IMA2
   Note: added after new annotation (PR #142)

11. exo-1,3-beta-glucan glucohydrase
   (1->3)-beta-D-glucan + H2O -> D-glucose  (cytoplasm)
   Genes: EXG2 or BGL2 or EXG1 or DSE4 or SPR1

12. glucan 1,4-alpha-glucosidase, vacuole
   glycogen + H2O -> D-glucose  (cytoplasm)
   Genes: SGA1

13. glycogen (starch) synthase
   UDP-D-glucose -> glycogen + H+ + UDP  (cytoplasm)
   Genes: (GSY1 and GLG2) or (GSY1 and GLG1) or (GLG2 and GSY2) or (GLG1 and GSY2)
   Note: MetaNetX ID curated (PR #220) | model.S(610,399) curated (PR #222)

14. sucrose hydrolyzing enzyme
   H2O + sucrose -> D-fructose + D-glucose  (cytoplasm)
   Genes: SUC2

15. alpha-glucosidase
   H2O + 6-O-alpha-D-glucopyranosyl-D-fructofuranose -> D-fructose + D-glucose  (cytoplasm)

Genes: RHO1, FKS1, GSC2, FKS3, SKN1, KRE6, ATH1, NTH2, NTH1, TPS1, TPS2, TSL1, TPS3, EXG2, BGL2, EXG1, DSE4, SPR1, SGA1, GSY1, GLG2, GLG1, GSY2, SUC2, IMA2

Subsystem: Starch and sucrose metabolism